Histidine metabolism in Homo sapiens
Subsystem of Male whole body metabolic reconstruction, Harvetta. (Digital-Metabolic-Twin-Centre/gpuGEM), a genome-scale metabolic model of Homo sapiens. It holds 123 reactions and 19 genes.

1. Histidase (sIEC_HISD), EC 4.3.1.3
   L-Histidine => Ammonia + Urocanic acid  (cytosol)
   Genes: DDC or HDC

2. Urocanase (sIEC_URCN), EC 4.2.1.49
   Water + Urocanic acid => 4-Imidazolone-5-propionic acid  (cytosol)
   Genes: UROC1

3. Imidazolonepropionase (sIEC_IZPN), EC 3.5.2.7
   Water + 4-Imidazolone-5-propionic acid => Hydrogen Ion + Formiminoglutamic acid  (cytosol)
   Genes: AMDHD1

4. Glutamate Formimidoyltransferase (sIEC_GluForTx), EC 2.1.2.5, 4.3.1.4
   Hydrogen Ion + Tetrahydrofolic acid + Formiminoglutamic acid => L-Glutamic acid + 5-Formiminotetrahydrofolic acid  (cytosol)
   Genes: FTCD or FTCD

5. Histidase (Colon_HISD), EC 4.3.1.3
   L-Histidine => Ammonia + Urocanic acid  (cytosol)
   Genes: DDC or HDC

6. Urocanase (Colon_URCN), EC 4.2.1.49
   Water + Urocanic acid => 4-Imidazolone-5-propionic acid  (cytosol)
   Genes: UROC1

7. Imidazolonepropionase (Colon_IZPN), EC 3.5.2.7
   Water + 4-Imidazolone-5-propionic acid => Hydrogen Ion + Formiminoglutamic acid  (cytosol)
   Genes: AMDHD1

8. Glutamate Formimidoyltransferase (Colon_GluForTx), EC 2.1.2.5, 4.3.1.4
   Hydrogen Ion + Tetrahydrofolic acid + Formiminoglutamic acid => L-Glutamic acid + 5-Formiminotetrahydrofolic acid  (cytosol)
   Genes: FTCD or FTCD

9. Histidine Decarboxylase (Colon_HISDC), EC 4.1.1.22, 4.1.1.28
   Hydrogen Ion + L-Histidine => Carbon dioxide + Histamine  (cytosol)
   Genes: DDC or HDC

10. Histaminase (Colon_HISTASE), EC 1.4.3.22, 1.4.3.6
   Water + Oxygen + Histamine => Hydrogen peroxide + Ammonia + Imidazole-4-acetaldehyde  (cytosol)
   Genes: AOC1 or AOC2 or AOC2

11. Imidazole Acetaldeyde Dehydrogenase (Colon_IMACTD), EC 1.2.1.3
   Water + NAD + Imidazole-4-acetaldehyde => 2 Hydrogen Ion + NADH + Imidazoleacetic acid  (cytosol)
   Genes: ALDH1A1 or ALDH1A2 or ALDH3A2 or ALDH1A2 or ALDH9A1 or ALDH7A1 or ALDH1A2

12. S-Adenosyl-L-Methionine:Histamine N-Tele-Methyltransferase (Colon_SAMHISTA), EC 2.1.1.8
   S-Adenosylmethionine + Histamine => Hydrogen Ion + S-Adenosylhomocysteine + 1-Methylhistamine  (cytosol)
   Genes: HNMT

13. N-Methylhistamine:Oxygen Oxidoreductase (Deaminating) (Colon_MHISOR)
   Water + Oxygen + 1-Methylhistamine => Hydrogen peroxide + Ammonia + Methylimidazole acetaldehyde  (cytosol)
   Genes: AOC1 or AOC2 or AOC3 or AOC2

14. 3-Methylimidazole Acetaldehyde:NAD+ Oxidoreductase (Colon_MACOXO)
   Water + NAD + Methylimidazole acetaldehyde => 2 Hydrogen Ion + NADH + Methylimidazoleacetic acid  (cytosol)
   Genes: ALDH3A1 or ALDH3B1 or MAOB or ALDH3B2 or ALDH1A3

15. Formation of Methyl-Histidine (Liver_3MHISc)
   S-Adenosylmethionine + L-Histidine <=> Hydrogen Ion + S-Adenosylhomocysteine + 3-Methylhistidine  (cytosol)

16. Glutamate Formimidoyltransferase (Liver_GluForTx), EC 2.1.2.5, 4.3.1.4
   Hydrogen Ion + Tetrahydrofolic acid + Formiminoglutamic acid => L-Glutamic acid + 5-Formiminotetrahydrofolic acid  (cytosol)
   Genes: FTCD or FTCD

17. Histidine Decarboxylase (Liver_HISDC), EC 4.1.1.22, 4.1.1.28
   Hydrogen Ion + L-Histidine => Carbon dioxide + Histamine  (cytosol)
   Genes: DDC or HDC

18. Histidase (Liver_HISD), EC 4.3.1.3
   L-Histidine => Ammonia + Urocanic acid  (cytosol)
   Genes: DDC or HDC

19. Urocanase (Liver_URCN), EC 4.2.1.49
   Water + Urocanic acid => 4-Imidazolone-5-propionic acid  (cytosol)
   Genes: UROC1

20. Imidazolonepropionase (Liver_IZPN), EC 3.5.2.7
   Water + 4-Imidazolone-5-propionic acid => Hydrogen Ion + Formiminoglutamic acid  (cytosol)
   Genes: AMDHD1

21. Histidase (Gall_HISD), EC 4.3.1.3
   L-Histidine => Ammonia + Urocanic acid  (cytosol)
   Genes: DDC or HDC

22. Urocanase (Gall_URCN), EC 4.2.1.49
   Water + Urocanic acid => 4-Imidazolone-5-propionic acid  (cytosol)
   Genes: UROC1

23. Imidazolonepropionase (Gall_IZPN), EC 3.5.2.7
   Water + 4-Imidazolone-5-propionic acid => Hydrogen Ion + Formiminoglutamic acid  (cytosol)
   Genes: AMDHD1

24. Glutamate Formimidoyltransferase (Gall_GluForTx), EC 2.1.2.5, 4.3.1.4
   Hydrogen Ion + Tetrahydrofolic acid + Formiminoglutamic acid => L-Glutamic acid + 5-Formiminotetrahydrofolic acid  (cytosol)
   Genes: FTCD or FTCD

25. Histidase (Pancreas_HISD), EC 4.3.1.3
   L-Histidine => Ammonia + Urocanic acid  (cytosol)
   Genes: DDC or HDC

26. Urocanase (Pancreas_URCN), EC 4.2.1.49
   Water + Urocanic acid => 4-Imidazolone-5-propionic acid  (cytosol)
   Genes: UROC1

27. Imidazolonepropionase (Pancreas_IZPN), EC 3.5.2.7
   Water + 4-Imidazolone-5-propionic acid => Hydrogen Ion + Formiminoglutamic acid  (cytosol)
   Genes: AMDHD1

28. Histidine Decarboxylase (Pancreas_HISDC), EC 4.1.1.22, 4.1.1.28
   Hydrogen Ion + L-Histidine => Carbon dioxide + Histamine  (cytosol)
   Genes: DDC or HDC

29. Histidase (Kidney_HISD), EC 4.3.1.3
   L-Histidine => Ammonia + Urocanic acid  (cytosol)
   Genes: DDC or HDC

30. Urocanase (Kidney_URCN), EC 4.2.1.49
   Water + Urocanic acid => 4-Imidazolone-5-propionic acid  (cytosol)
   Genes: UROC1

31. Imidazolonepropionase (Kidney_IZPN), EC 3.5.2.7
   Water + 4-Imidazolone-5-propionic acid => Hydrogen Ion + Formiminoglutamic acid  (cytosol)
   Genes: AMDHD1

32. Glutamate Formimidoyltransferase (Kidney_GluForTx), EC 2.1.2.5, 4.3.1.4
   Hydrogen Ion + Tetrahydrofolic acid + Formiminoglutamic acid => L-Glutamic acid + 5-Formiminotetrahydrofolic acid  (cytosol)
   Genes: FTCD or FTCD

33. Histidine Decarboxylase (Kidney_HISDC), EC 4.1.1.22, 4.1.1.28
   Hydrogen Ion + L-Histidine => Carbon dioxide + Histamine  (cytosol)
   Genes: DDC or HDC

34. Histaminase (Kidney_HISTASE), EC 1.4.3.22, 1.4.3.6
   Water + Oxygen + Histamine => Hydrogen peroxide + Ammonia + Imidazole-4-acetaldehyde  (cytosol)
   Genes: AOC1 or AOC2 or AOC2

35. Imidazole Acetaldeyde Dehydrogenase (Kidney_IMACTD), EC 1.2.1.3
   Water + NAD + Imidazole-4-acetaldehyde => 2 Hydrogen Ion + NADH + Imidazoleacetic acid  (cytosol)
   Genes: ALDH1A1 or ALDH1A2 or ALDH3A2 or ALDH1A2 or ALDH9A1 or ALDH7A1 or ALDH1A2

36. S-Adenosyl-L-Methionine:Histamine N-Tele-Methyltransferase (Kidney_SAMHISTA), EC 2.1.1.8
   S-Adenosylmethionine + Histamine => Hydrogen Ion + S-Adenosylhomocysteine + 1-Methylhistamine  (cytosol)
   Genes: HNMT

37. Histidase (Spleen_HISD), EC 4.3.1.3
   L-Histidine => Ammonia + Urocanic acid  (cytosol)
   Genes: DDC or HDC

38. Histidase (Brain_HISD), EC 4.3.1.3
   L-Histidine => Ammonia + Urocanic acid  (cytosol)
   Genes: DDC or HDC

39. Urocanase (Brain_URCN), EC 4.2.1.49
   Water + Urocanic acid => 4-Imidazolone-5-propionic acid  (cytosol)
   Genes: UROC1

40. Imidazolonepropionase (Brain_IZPN), EC 3.5.2.7
   Water + 4-Imidazolone-5-propionic acid => Hydrogen Ion + Formiminoglutamic acid  (cytosol)
   Genes: AMDHD1

41. Glutamate Formimidoyltransferase (Brain_GluForTx), EC 2.1.2.5, 4.3.1.4
   Hydrogen Ion + Tetrahydrofolic acid + Formiminoglutamic acid => L-Glutamic acid + 5-Formiminotetrahydrofolic acid  (cytosol)
   Genes: FTCD or FTCD

42. Histidine Decarboxylase (Brain_HISDC), EC 4.1.1.22, 4.1.1.28
   Hydrogen Ion + L-Histidine => Carbon dioxide + Histamine  (cytosol)
   Genes: DDC or HDC

43. Histaminase (Brain_HISTASE), EC 1.4.3.22, 1.4.3.6
   Water + Oxygen + Histamine => Hydrogen peroxide + Ammonia + Imidazole-4-acetaldehyde  (cytosol)
   Genes: AOC1 or AOC2 or AOC2

44. Imidazole Acetaldeyde Dehydrogenase (Brain_IMACTD), EC 1.2.1.3
   Water + NAD + Imidazole-4-acetaldehyde => 2 Hydrogen Ion + NADH + Imidazoleacetic acid  (cytosol)
   Genes: ALDH1A1 or ALDH1A2 or ALDH3A2 or ALDH1A2 or ALDH9A1 or ALDH7A1 or ALDH1A2

45. S-Adenosyl-L-Methionine:Histamine N-Tele-Methyltransferase (Brain_SAMHISTA), EC 2.1.1.8
   S-Adenosylmethionine + Histamine => Hydrogen Ion + S-Adenosylhomocysteine + 1-Methylhistamine  (cytosol)
   Genes: HNMT

46. N-Methylhistamine:Oxygen Oxidoreductase (Deaminating) (Brain_MHISOR)
   Water + Oxygen + 1-Methylhistamine => Hydrogen peroxide + Ammonia + Methylimidazole acetaldehyde  (cytosol)
   Genes: AOC1 or AOC2 or AOC3 or AOC2

47. 3-Methylimidazole Acetaldehyde:NAD+ Oxidoreductase (Brain_MACOXO)
   Water + NAD + Methylimidazole acetaldehyde => 2 Hydrogen Ion + NADH + Methylimidazoleacetic acid  (cytosol)
   Genes: ALDH3A1 or ALDH3B1 or MAOB or ALDH3B2 or ALDH1A3

48. Histidase (Lung_HISD), EC 4.3.1.3
   L-Histidine => Ammonia + Urocanic acid  (cytosol)
   Genes: DDC or HDC

49. Urocanase (Lung_URCN), EC 4.2.1.49
   Water + Urocanic acid => 4-Imidazolone-5-propionic acid  (cytosol)
   Genes: UROC1

50. Imidazolonepropionase (Lung_IZPN), EC 3.5.2.7
   Water + 4-Imidazolone-5-propionic acid => Hydrogen Ion + Formiminoglutamic acid  (cytosol)
   Genes: AMDHD1

51. Glutamate Formimidoyltransferase (Lung_GluForTx), EC 2.1.2.5, 4.3.1.4
   Hydrogen Ion + Tetrahydrofolic acid + Formiminoglutamic acid => L-Glutamic acid + 5-Formiminotetrahydrofolic acid  (cytosol)
   Genes: FTCD or FTCD

52. Histidine Decarboxylase (Lung_HISDC), EC 4.1.1.22, 4.1.1.28
   Hydrogen Ion + L-Histidine => Carbon dioxide + Histamine  (cytosol)
   Genes: DDC or HDC

53. S-Adenosyl-L-Methionine:Histamine N-Tele-Methyltransferase (Lung_SAMHISTA), EC 2.1.1.8
   S-Adenosylmethionine + Histamine => Hydrogen Ion + S-Adenosylhomocysteine + 1-Methylhistamine  (cytosol)
   Genes: HNMT

54. Formation of Homocarnosine (Muscle_HMCARNc)
   Adenosine triphosphate + gamma-Aminobutyric acid + L-Histidine => Hydrogen Ion + Adenosine monophosphate + Pyrophosphate + Homocarnosine  (cytosol)

55. Histidase (Muscle_HISD), EC 4.3.1.3
   L-Histidine => Ammonia + Urocanic acid  (cytosol)
   Genes: DDC or HDC

56. Histidase (Skin_HISD), EC 4.3.1.3
   L-Histidine => Ammonia + Urocanic acid  (cytosol)
   Genes: DDC or HDC

57. Urocanase (Skin_URCN), EC 4.2.1.49
   Water + Urocanic acid => 4-Imidazolone-5-propionic acid  (cytosol)
   Genes: UROC1

58. Imidazolonepropionase (Skin_IZPN), EC 3.5.2.7
   Water + 4-Imidazolone-5-propionic acid => Hydrogen Ion + Formiminoglutamic acid  (cytosol)
   Genes: AMDHD1

59. Glutamate Formimidoyltransferase (Skin_GluForTx), EC 2.1.2.5, 4.3.1.4
   Hydrogen Ion + Tetrahydrofolic acid + Formiminoglutamic acid => L-Glutamic acid + 5-Formiminotetrahydrofolic acid  (cytosol)
   Genes: FTCD or FTCD

60. Histidine Decarboxylase (Skin_HISDC), EC 4.1.1.22, 4.1.1.28
   Hydrogen Ion + L-Histidine => Carbon dioxide + Histamine  (cytosol)
   Genes: DDC or HDC

61. S-Adenosyl-L-Methionine:Histamine N-Tele-Methyltransferase (Skin_SAMHISTA), EC 2.1.1.8
   S-Adenosylmethionine + Histamine => Hydrogen Ion + S-Adenosylhomocysteine + 1-Methylhistamine  (cytosol)
   Genes: HNMT

62. N-Methylhistamine:Oxygen Oxidoreductase (Deaminating) (Skin_MHISOR)
   Water + Oxygen + 1-Methylhistamine => Hydrogen peroxide + Ammonia + Methylimidazole acetaldehyde  (cytosol)
   Genes: AOC1 or AOC2 or AOC3 or AOC2

63. 3-Methylimidazole Acetaldehyde:NAD+ Oxidoreductase (Skin_MACOXO)
   Water + NAD + Methylimidazole acetaldehyde => 2 Hydrogen Ion + NADH + Methylimidazoleacetic acid  (cytosol)
   Genes: ALDH3A1 or ALDH3B1 or MAOB or ALDH3B2 or ALDH1A3

64. Histidase (Adipocytes_HISD), EC 4.3.1.3
   L-Histidine => Ammonia + Urocanic acid  (cytosol)
   Genes: DDC or HDC

65. Urocanase (Adipocytes_URCN), EC 4.2.1.49
   Water + Urocanic acid => 4-Imidazolone-5-propionic acid  (cytosol)
   Genes: UROC1

66. Imidazolonepropionase (Adipocytes_IZPN), EC 3.5.2.7
   Water + 4-Imidazolone-5-propionic acid => Hydrogen Ion + Formiminoglutamic acid  (cytosol)
   Genes: AMDHD1

67. Glutamate Formimidoyltransferase (Adipocytes_GluForTx), EC 2.1.2.5, 4.3.1.4
   Hydrogen Ion + Tetrahydrofolic acid + Formiminoglutamic acid => L-Glutamic acid + 5-Formiminotetrahydrofolic acid  (cytosol)
   Genes: FTCD or FTCD

68. Histidine Decarboxylase (Adipocytes_HISDC), EC 4.1.1.22, 4.1.1.28
   Hydrogen Ion + L-Histidine => Carbon dioxide + Histamine  (cytosol)
   Genes: DDC or HDC

69. S-Adenosyl-L-Methionine:Histamine N-Tele-Methyltransferase (Adipocytes_SAMHISTA), EC 2.1.1.8
   S-Adenosylmethionine + Histamine => Hydrogen Ion + S-Adenosylhomocysteine + 1-Methylhistamine  (cytosol)
   Genes: HNMT

70. Histidase (Heart_HISD), EC 4.3.1.3
   L-Histidine => Ammonia + Urocanic acid  (cytosol)
   Genes: DDC or HDC

71. Glutamate Formimidoyltransferase (Scord_GluForTx), EC 2.1.2.5, 4.3.1.4
   Hydrogen Ion + Tetrahydrofolic acid + Formiminoglutamic acid => L-Glutamic acid + 5-Formiminotetrahydrofolic acid  (cytosol)
   Genes: FTCD or FTCD

72. Histidase (Agland_HISD), EC 4.3.1.3
   L-Histidine => Ammonia + Urocanic acid  (cytosol)
   Genes: DDC or HDC

73. Urocanase (Agland_URCN), EC 4.2.1.49
   Water + Urocanic acid => 4-Imidazolone-5-propionic acid  (cytosol)
   Genes: UROC1

74. Imidazolonepropionase (Agland_IZPN), EC 3.5.2.7
   Water + 4-Imidazolone-5-propionic acid => Hydrogen Ion + Formiminoglutamic acid  (cytosol)
   Genes: AMDHD1

75. Glutamate Formimidoyltransferase (Agland_GluForTx), EC 2.1.2.5, 4.3.1.4
   Hydrogen Ion + Tetrahydrofolic acid + Formiminoglutamic acid => L-Glutamic acid + 5-Formiminotetrahydrofolic acid  (cytosol)
   Genes: FTCD or FTCD

76. Histidine Decarboxylase (Agland_HISDC), EC 4.1.1.22, 4.1.1.28
   Hydrogen Ion + L-Histidine => Carbon dioxide + Histamine  (cytosol)
   Genes: DDC or HDC

77. S-Adenosyl-L-Methionine:Histamine N-Tele-Methyltransferase (Agland_SAMHISTA), EC 2.1.1.8
   S-Adenosylmethionine + Histamine => Hydrogen Ion + S-Adenosylhomocysteine + 1-Methylhistamine  (cytosol)
   Genes: HNMT

78. Histidase (Urinarybladder_HISD), EC 4.3.1.3
   L-Histidine => Ammonia + Urocanic acid  (cytosol)
   Genes: DDC or HDC

79. Urocanase (Urinarybladder_URCN), EC 4.2.1.49
   Water + Urocanic acid => 4-Imidazolone-5-propionic acid  (cytosol)
   Genes: UROC1

80. Imidazolonepropionase (Urinarybladder_IZPN), EC 3.5.2.7
   Water + 4-Imidazolone-5-propionic acid => Hydrogen Ion + Formiminoglutamic acid  (cytosol)
   Genes: AMDHD1

81. Histidine Decarboxylase (Urinarybladder_HISDC), EC 4.1.1.22, 4.1.1.28
   Hydrogen Ion + L-Histidine => Carbon dioxide + Histamine  (cytosol)
   Genes: DDC or HDC

82. Histidase (Thyroidgland_HISD), EC 4.3.1.3
   L-Histidine => Ammonia + Urocanic acid  (cytosol)
   Genes: DDC or HDC

83. Urocanase (Thyroidgland_URCN), EC 4.2.1.49
   Water + Urocanic acid => 4-Imidazolone-5-propionic acid  (cytosol)
   Genes: UROC1

84. Imidazolonepropionase (Thyroidgland_IZPN), EC 3.5.2.7
   Water + 4-Imidazolone-5-propionic acid => Hydrogen Ion + Formiminoglutamic acid  (cytosol)
   Genes: AMDHD1

85. Glutamate Formimidoyltransferase (Thyroidgland_GluForTx), EC 2.1.2.5, 4.3.1.4
   Hydrogen Ion + Tetrahydrofolic acid + Formiminoglutamic acid => L-Glutamic acid + 5-Formiminotetrahydrofolic acid  (cytosol)
   Genes: FTCD or FTCD

86. Histidine Decarboxylase (Thyroidgland_HISDC), EC 4.1.1.22, 4.1.1.28
   Hydrogen Ion + L-Histidine => Carbon dioxide + Histamine  (cytosol)
   Genes: DDC or HDC

87. S-Adenosyl-L-Methionine:Histamine N-Tele-Methyltransferase (Thyroidgland_SAMHISTA), EC 2.1.1.8
   S-Adenosylmethionine + Histamine => Hydrogen Ion + S-Adenosylhomocysteine + 1-Methylhistamine  (cytosol)
   Genes: HNMT

88. Histidase (Pthyroidgland_HISD), EC 4.3.1.3
   L-Histidine => Ammonia + Urocanic acid  (cytosol)
   Genes: DDC or HDC

89. Urocanase (Pthyroidgland_URCN), EC 4.2.1.49
   Water + Urocanic acid => 4-Imidazolone-5-propionic acid  (cytosol)
   Genes: UROC1

90. Imidazolonepropionase (Pthyroidgland_IZPN), EC 3.5.2.7
   Water + 4-Imidazolone-5-propionic acid => Hydrogen Ion + Formiminoglutamic acid  (cytosol)
   Genes: AMDHD1

91. Glutamate Formimidoyltransferase (Pthyroidgland_GluForTx), EC 2.1.2.5, 4.3.1.4
   Hydrogen Ion + Tetrahydrofolic acid + Formiminoglutamic acid => L-Glutamic acid + 5-Formiminotetrahydrofolic acid  (cytosol)
   Genes: FTCD or FTCD

92. Histidase (Stomach_HISD), EC 4.3.1.3
   L-Histidine => Ammonia + Urocanic acid  (cytosol)
   Genes: DDC or HDC

93. Urocanase (Stomach_URCN), EC 4.2.1.49
   Water + Urocanic acid => 4-Imidazolone-5-propionic acid  (cytosol)
   Genes: UROC1

94. Imidazolonepropionase (Stomach_IZPN), EC 3.5.2.7
   Water + 4-Imidazolone-5-propionic acid => Hydrogen Ion + Formiminoglutamic acid  (cytosol)
   Genes: AMDHD1

95. Glutamate Formimidoyltransferase (Stomach_GluForTx), EC 2.1.2.5, 4.3.1.4
   Hydrogen Ion + Tetrahydrofolic acid + Formiminoglutamic acid => L-Glutamic acid + 5-Formiminotetrahydrofolic acid  (cytosol)
   Genes: FTCD or FTCD

96. Histidine Decarboxylase (Stomach_HISDC), EC 4.1.1.22, 4.1.1.28
   Hydrogen Ion + L-Histidine => Carbon dioxide + Histamine  (cytosol)
   Genes: DDC or HDC

97. Histidase (Uterus_HISD), EC 4.3.1.3
   L-Histidine => Ammonia + Urocanic acid  (cytosol)
   Genes: DDC or HDC

98. Urocanase (Uterus_URCN), EC 4.2.1.49
   Water + Urocanic acid => 4-Imidazolone-5-propionic acid  (cytosol)
   Genes: UROC1

99. Imidazolonepropionase (Uterus_IZPN), EC 3.5.2.7
   Water + 4-Imidazolone-5-propionic acid => Hydrogen Ion + Formiminoglutamic acid  (cytosol)
   Genes: AMDHD1

100. Glutamate Formimidoyltransferase (Uterus_GluForTx), EC 2.1.2.5, 4.3.1.4
   Hydrogen Ion + Tetrahydrofolic acid + Formiminoglutamic acid => L-Glutamic acid + 5-Formiminotetrahydrofolic acid  (cytosol)
   Genes: FTCD or FTCD

101. Histidine Decarboxylase (Uterus_HISDC), EC 4.1.1.22, 4.1.1.28
   Hydrogen Ion + L-Histidine => Carbon dioxide + Histamine  (cytosol)
   Genes: DDC or HDC

102. S-Adenosyl-L-Methionine:Histamine N-Tele-Methyltransferase (Uterus_SAMHISTA), EC 2.1.1.8
   S-Adenosylmethionine + Histamine => Hydrogen Ion + S-Adenosylhomocysteine + 1-Methylhistamine  (cytosol)
   Genes: HNMT

103. Histidase (Breast_HISD), EC 4.3.1.3
   L-Histidine => Ammonia + Urocanic acid  (cytosol)
   Genes: DDC or HDC

104. Urocanase (Breast_URCN), EC 4.2.1.49
   Water + Urocanic acid => 4-Imidazolone-5-propionic acid  (cytosol)
   Genes: UROC1

105. Imidazolonepropionase (Breast_IZPN), EC 3.5.2.7
   Water + 4-Imidazolone-5-propionic acid => Hydrogen Ion + Formiminoglutamic acid  (cytosol)
   Genes: AMDHD1

106. Histidine Decarboxylase (Breast_HISDC), EC 4.1.1.22, 4.1.1.28
   Hydrogen Ion + L-Histidine => Carbon dioxide + Histamine  (cytosol)
   Genes: DDC or HDC

107. Histidase (Cervix_HISD), EC 4.3.1.3
   L-Histidine => Ammonia + Urocanic acid  (cytosol)
   Genes: DDC or HDC

108. Urocanase (Cervix_URCN), EC 4.2.1.49
   Water + Urocanic acid => 4-Imidazolone-5-propionic acid  (cytosol)
   Genes: UROC1

109. Imidazolonepropionase (Cervix_IZPN), EC 3.5.2.7
   Water + 4-Imidazolone-5-propionic acid => Hydrogen Ion + Formiminoglutamic acid  (cytosol)
   Genes: AMDHD1

110. Histidine Decarboxylase (Cervix_HISDC), EC 4.1.1.22, 4.1.1.28
   Hydrogen Ion + L-Histidine => Carbon dioxide + Histamine  (cytosol)
   Genes: DDC or HDC

111. S-Adenosyl-L-Methionine:Histamine N-Tele-Methyltransferase (Cervix_SAMHISTA), EC 2.1.1.8
   S-Adenosylmethionine + Histamine => Hydrogen Ion + S-Adenosylhomocysteine + 1-Methylhistamine  (cytosol)
   Genes: HNMT

112. Formation of Methyl-Histidine (Bcells_3MHISc)
   S-Adenosylmethionine + L-Histidine <=> Hydrogen Ion + S-Adenosylhomocysteine + 3-Methylhistidine  (cytosol)

113. Glutamate Formimidoyltransferase (Bcells_GluForTx), EC 2.1.2.5, 4.3.1.4
   Hydrogen Ion + Tetrahydrofolic acid + Formiminoglutamic acid => L-Glutamic acid + 5-Formiminotetrahydrofolic acid  (cytosol)
   Genes: FTCD or FTCD

114. Formation of Methyl-Histidine (CD4Tcells_3MHISc)
   S-Adenosylmethionine + L-Histidine <=> Hydrogen Ion + S-Adenosylhomocysteine + 3-Methylhistidine  (cytosol)

115. Glutamate Formimidoyltransferase (CD4Tcells_GluForTx), EC 2.1.2.5, 4.3.1.4
   Hydrogen Ion + Tetrahydrofolic acid + Formiminoglutamic acid => L-Glutamic acid + 5-Formiminotetrahydrofolic acid  (cytosol)
   Genes: FTCD or FTCD

116. Formation of Methyl-Histidine (Nkcells_3MHISc)
   S-Adenosylmethionine + L-Histidine <=> Hydrogen Ion + S-Adenosylhomocysteine + 3-Methylhistidine  (cytosol)

117. Glutamate Formimidoyltransferase (Nkcells_GluForTx), EC 2.1.2.5, 4.3.1.4
   Hydrogen Ion + Tetrahydrofolic acid + Formiminoglutamic acid => L-Glutamic acid + 5-Formiminotetrahydrofolic acid  (cytosol)
   Genes: FTCD or FTCD

118. Glutamate Formimidoyltransferase (Monocyte_GluForTx), EC 2.1.2.5, 4.3.1.4
   Hydrogen Ion + Tetrahydrofolic acid + Formiminoglutamic acid => L-Glutamic acid + 5-Formiminotetrahydrofolic acid  (cytosol)
   Genes: FTCD or FTCD

119. Formation of Homocarnosine (Kidney_HMCARNc)
   Adenosine triphosphate + gamma-Aminobutyric acid + L-Histidine => Hydrogen Ion + Adenosine monophosphate + Pyrophosphate + Homocarnosine  (cytosol)

120. Formation of Methyl-Histidine (Spleen_3MHISc)
   S-Adenosylmethionine + L-Histidine <=> Hydrogen Ion + S-Adenosylhomocysteine + 3-Methylhistidine  (cytosol)

121. Histidine Decarboxylase (Heart_HISDC), EC 4.1.1.22, 4.1.1.28
   Hydrogen Ion + L-Histidine => Carbon dioxide + Histamine  (cytosol)
   Genes: DDC or HDC

122. Histaminase (Heart_HISTASE), EC 1.4.3.22, 1.4.3.6
   Water + Oxygen + Histamine => Hydrogen peroxide + Ammonia + Imidazole-4-acetaldehyde  (cytosol)
   Genes: AOC1 or AOC2 or AOC2

123. Imidazole Acetaldeyde Dehydrogenase (Heart_IMACTD), EC 1.2.1.3
   Water + NAD + Imidazole-4-acetaldehyde => 2 Hydrogen Ion + NADH + Imidazoleacetic acid  (cytosol)
   Genes: ALDH1A1 or ALDH1A2 or ALDH3A2 or ALDH1A2 or ALDH9A1 or ALDH7A1 or ALDH1A2

Genes: FTCD, DDC, HDC, AMDHD1, UROC1, AOC1, AOC2, ALDH3A1, ALDH3B1, MAOB, ALDH3B2, ALDH1A3, AOC3, HNMT, ALDH1A1, ALDH1A2, ALDH3A2, ALDH9A1, ALDH7A1